Transport [c, vm] in Saccharomyces cerevisiae S288C
Subsystem of Model Exported from COBRA Toolbox (hongzhonglu/yeast_GEM_multi_omics_analysis), a genome-scale metabolic model of Saccharomyces cerevisiae S288C. It holds 13 reactions.

1. H2O transport, cytoplasm-vacuolar membrane
   H2O (s_0803) <=> H2O (s_2976)  (cytoplasm)

2. H+ transport, cytoplasm-vacuolar membrane
   H+ (s_0794) <=> H+ (s_3164)  (cytoplasm)

3. ATP transport, cytoplasm-vacuolar membrane
   ATP (s_0434) <=> ATP (s_3341)  (cytoplasm)

4. ADP transport, cytoplasm-vacuolar membrane
   ADP (s_0394) <=> ADP (s_3342)  (cytoplasm)

5. carbon dioxide transport, cytoplasm-vacuolar membrane
   carbon dioxide (s_0456) <=> carbon dioxide (s_3165)  (cytoplasm)

6. 1-phosphatidyl-1D-myo-inositol 3,5-bisphosphate (1-16:0, 2-16:1) transport, vacuolar membrane-cytoplasm
   1-phosphatidyl-1D-myo-inositol 3,5-bisphosphate (1-16:0, 2-16:1) (s_3416) <=> 1-phosphatidyl-1D-myo-inositol 3,5-bisphosphate (1-16:0, 2-16:1) (s_3600)  (cytoplasm)

7. 1-phosphatidyl-1D-myo-inositol 3,5-bisphosphate (1-16:1, 2-16:1) transport, vacuolar membrane-cytoplasm
   1-phosphatidyl-1D-myo-inositol 3,5-bisphosphate (1-16:1, 2-16:1) (s_3417) <=> 1-phosphatidyl-1D-myo-inositol 3,5-bisphosphate (1-16:1, 2-16:1) (s_3601)  (cytoplasm)

8. 1-phosphatidyl-1D-myo-inositol 3,5-bisphosphate (1-18:0, 2-16:1) transport, vacuolar membrane-cytoplasm
   1-phosphatidyl-1D-myo-inositol 3,5-bisphosphate (1-18:0, 2-16:1) (s_3418) <=> 1-phosphatidyl-1D-myo-inositol 3,5-bisphosphate (1-18:0, 2-16:1) (s_3602)  (cytoplasm)

9. 1-phosphatidyl-1D-myo-inositol 3,5-bisphosphate (1-18:1, 2-16:1) transport, vacuolar membrane-cytoplasm
   1-phosphatidyl-1D-myo-inositol 3,5-bisphosphate (1-18:1, 2-16:1) (s_3419) <=> 1-phosphatidyl-1D-myo-inositol 3,5-bisphosphate (1-18:1, 2-16:1) (s_3603)  (cytoplasm)

10. 1-phosphatidyl-1D-myo-inositol 3,5-bisphosphate (1-16:0, 2-18:1) transport, vacuolar membrane-cytoplasm
   1-phosphatidyl-1D-myo-inositol 3,5-bisphosphate (1-16:0, 2-18:1) (s_3420) <=> 1-phosphatidyl-1D-myo-inositol 3,5-bisphosphate (1-16:0, 2-18:1) (s_3604)  (cytoplasm)

11. 1-phosphatidyl-1D-myo-inositol 3,5-bisphosphate (1-16:1, 2-18:1) transport, vacuolar membrane-cytoplasm
   1-phosphatidyl-1D-myo-inositol 3,5-bisphosphate (1-16:1, 2-18:1) (s_3421) <=> 1-phosphatidyl-1D-myo-inositol 3,5-bisphosphate (1-16:1, 2-18:1) (s_3605)  (cytoplasm)

12. 1-phosphatidyl-1D-myo-inositol 3,5-bisphosphate (1-18:0, 2-18:1) transport, vacuolar membrane-cytoplasm
   1-phosphatidyl-1D-myo-inositol 3,5-bisphosphate (1-18:0, 2-18:1) (s_3422) <=> 1-phosphatidyl-1D-myo-inositol 3,5-bisphosphate (1-18:0, 2-18:1) (s_3606)  (cytoplasm)

13. 1-phosphatidyl-1D-myo-inositol 3,5-bisphosphate (1-18:1, 2-18:1) transport, vacuolar membrane-cytoplasm
   1-phosphatidyl-1D-myo-inositol 3,5-bisphosphate (1-18:1, 2-18:1) (s_3423) <=> 1-phosphatidyl-1D-myo-inositol 3,5-bisphosphate (1-18:1, 2-18:1) (s_3607)  (cytoplasm)